A KEGG organism pathway
Organism: Streptomyces sp. TN58 (Prokaryotes > Bacteria > Actinomycetota > Streptomyces)
Projected from a reference pathway through KEGG orthologs, so not all of it need apply to this organism.

Reactions
  Isopenicillin N <=> Penicillin N (R04147, EC 5.1.1.17). Catalysed by isopenicillin-N epimerase: BSL84_28655.
  Penicillin => 6-Aminopenicillanate. Penicillin + H2O <=> Carboxylate + 6-Aminopenicillanate (R02170, EC 3.5.1.11). Catalysed by penicillin G amidase: BSL84_13700, BSL84_23570.
  Penicillin => Penicilloic acid. Penicillin + H2O <=> Penicilloic acid (R06363, EC 3.5.2.6). Catalysed by beta-lactamase class A: BSL84_30985.

This pathway is Penicillin and cephalosporin biosynthesis - Streptomyces sp. TN58.
KEGG pathway sttn00311
Class: Metabolism > Biosynthesis of other secondary metabolites
